filtered-Reactions.tbl (DriesClose/Validation-PaRMMoSaHN): heme b biosynthesis IV (Gram-positive bacteria)
Organism: an organism or community that the file does not name
3 reactions and 1 gene.

- 4 H+ + UroporphyrinogenIII → 4 CO2 + CoproporphyrinogenIII in the cytosol. Uroporphyrinogen-III carboxy-lyase (EC 4.1.1.37), no gene assigned.
- 4 H+ + UroporphyrinogenI → 4 CO2 + CoproporphyrinogenI in the cytosol. Uroporphyrinogen I carboxy-lyase (EC 4.1.1.37), no gene assigned.
- Fe2+ + Coproporphyrin III → 2 H+ + Fe-coproporphyrin III in the cytosol. coproporphyrin ferrochelatase (EC 4.99.1.9), encoded by KDHFCO_04890.